Galactose metabolism in Haemophilus influenzae PittGG
Subsystem of AGORA2 Haemophilus influenzae PittGG, a genome-scale metabolic model of Haemophilus influenzae PittGG, version 2.01. It holds 4 reactions and 4 genes.
Reactions are grouped by the subsystem they have in other AGORA2 strains.

1. Galactokinase (GALK), EC 2.7.1.6
   ATP + D-Galactose -> ADP + D-galactopyranose 1-phosphate + H+  (cytoplasm)
   Genes: Haemophilus_influenzae_PittGG__.RAST.CDS.1530

2. Galactose-1-Phosphate Uridylyltransferase (GALT), EC 2.7.7.10, 2.7.7.64
   D-galactopyranose 1-phosphate + H+ + UTP <-> Diphosphate + UDP-D-galactose(2-)  (cytoplasm)
   Genes: Haemophilus_influenzae_PittGG__.RAST.CDS.1531

3. UDPglucose 4-Epimerase (UDPG4E), EC 5.1.3.2
   UDPglucose <-> UDP-D-galactose(2-)  (cytoplasm)
   Genes: Haemophilus_influenzae_PittGG__.RAST.CDS.916

4. UTP-Glucose-1-Phosphate Uridylyltransferase (GALU), EC 2.7.7.9
   D-Glucose 1-phosphate + H+ + UTP <-> Diphosphate + UDPglucose  (cytoplasm)
   Genes: Haemophilus_influenzae_PittGG__.RAST.CDS.1522